Path2Models BMID000000142803: Tetracycline biosynthesis
Organism: Candidatus Kinetoplastibacterium desouzaii TCC079E
1 reaction and 4 genes.
The model assigns no subsystems; reactions are grouped by the KEGG pathway of their KEGG reaction, so a group may be only a fragment of its pathway. Arrows are two-way because the pipeline did not curate directions.

- H(+) + malonyl-CoA(5-) + ADP + phosphate <=> acetyl-CoA(4-) + ATP + bicarbonate in the intracellular. Acetyl-CoA:carbon-dioxide ligase (ADP-forming) (EC 6.4.1.2), encoded by CDSE_0044 or CDSE_0045 or CDSE_0395 or CDSE_0752.